Organism: Mus musculus
Category: Metabolic
Propagated by homology from PW024580

Summary
A triglyceride (TG, triacylglycerol, TAG, or triacylglyceride) is an ester derived from glycerol and three fatty acids. Triglycerides are the main constituents of body fat in humans and other animals, as well as vegetable fat. They are also present in the blood to enable the bidirectional transference of adipose fat and blood glucose from the liver, and are a major component of human skin oils. (Wikipedia) De novo biosynthesis of triglycerides is also known as the phosphatidic acid pathway, and it is mainly associated with the liver and adipose tissue. All membrane-localized enzymes are coloured dark green in the image. First, dihydroxyacetone phosphate (or glycerone phosphate) from glycolysis is used by the cytosolic enzyme glycerol-3-phosphate dehydrogenase [NAD(+)] to synthesize sn-glycerol 3-phosphate. Second, the mitochondrial outer membrane enzyme glycerol-3-phosphate acyltransferase esterifies an acyl-group to the sn-1 position of sn-glycerol 3-phosphate to form 1-acyl-sn-glycerol 3-phosphate (lysophosphatidic acid or LPA). The next three steps are localized to the endoplasmic reticulum membrane. The enzyme 1-acyl-sn-glycerol-3-phosphate acyltransferase converts LPA into phosphatidic acid (1,2-diacyl-sn-glycerol 3-phosphate) by esterifying an acyl-group to the sn-2 position of the glycerol backbone. Next, magnesium-dependent phosphatidate phosphatase catalyzes the conversion of phosphatidic acid into diacylglycerol. Last, the enzyme diacylglycerol O-acyltransferase synthesizes triacylglycerol from diacylglycerol and a fatty acyl-CoA.

Reactions among these elements
1. Dihydroxyacetone phosphate + NADH => Glycerol 3-phosphate + NAD; enzyme: Glycerol-3-phosphate dehydrogenase [NAD(+)], cytoplasmic (Gpd1)
2. Erucoyl-CoA + Glycerol 3-phosphate => Coenzyme A + LysoPA(22:1(13Z)/0:0); enzyme: Glycerol-3-phosphate acyltransferase (Gpam)
3. LysoPA(22:1(13Z)/0:0) + α-Linolenoyl-CoA => Coenzyme A + PA(22:1(13Z)/18:3(9Z,12Z,15Z)); enzyme: 1-Acyl-sn-glycerol-3-phosphate acyltransferase
4. PA(22:1(13Z)/18:3(9Z,12Z,15Z)) + Water => DG(22:1(13Z)/18:3(9Z,12Z,15Z)/0:0) + Phosphate; enzyme: Phosphatidate phosphatase
5. DG(22:1(13Z)/18:3(9Z,12Z,15Z)/0:0) + Clupanodonoyl-CoA => TG(22:1(13Z)/18:3(9Z,12Z,15Z)/22:5(7Z,10Z,13Z,16Z,19Z)) + Coenzyme A; enzyme: Diacylglycerol O-acyltransferase

Proteins
Glycerol-3-phosphate dehydrogenase [NAD(+)], cytoplasmic (Gpd1, P13707); Glycerol-3-phosphate dehydrogenase [NAD(+)], cytoplasmic (Gpd1, Q5DTS5); Glycerol-3-phosphate acyltransferase; 1-acyl-sn-glycerol-3-phosphate acyltransferase

Genes in the diagram
Gpam, Agpat1, Lpin1, Dgat1

Metabolites
Clupanodonoyl-CoA; Coenzyme A; DG(22:1(13Z)/18:3(9Z,12Z,15Z)/0:0); Dihydroxyacetone phosphate; Erucoyl-CoA; Glycerol 3-phosphate; Hydrogen Ion; LysoPA(22:1(13Z)/0:0); NAD; NADH; PA(22:1(13Z)/18:3(9Z,12Z,15Z)); Phosphate; TG(22:1(13Z)/18:3(9Z,12Z,15Z)/22:5(7Z,10Z,13Z,16Z,19Z)); Water; α-Linolenoyl-CoA

Pathway: De Novo Triacylglycerol Biosynthesis TG(22:1(13Z)/18:3(9Z,12Z,15Z)/22:5(7Z,10Z,13Z,16Z,19Z)) (PW138712)